One subsystem of AGORA2 Salmonella enterica subsp enterica serovar Agona str 23 F 01, a genome-scale metabolic model of Salmonella enterica subsp enterica serovar Agona str 23 F 01, version 2.01: 12 reactions and 24 genes.

reaction | equation | compartment | EC | gene rule | PMID
Alanyl Aminopeptidase (Cys-Gly) | L-cysteinylglycine + H2O → L-cysteine + Glycine | cytosol | 3.4.11.1, 3.4.11.2, 3.4.11.23, 3.4.13.-, 3.4.13.18 | (WP_001018214.1 or SA23_RS26490) or SA23_RS25725 or SA23_RS18210 or SA23_RS24180 or SA23_RS15965 or (WP_000133541.1 or SA23_RS27320) or (SA23_RS13900 or SA23_RS15965) | -
Gamma-Glutamylcysteine Synthetase | ATP + L-cysteine + L-glutamate → ADP + gamma-L-Glutamyl-L-cysteine + H+ + phosphate | cytosol | 6.3.2.2 | SA23_RS10185 or WP_001196911.1 or WP_000611821.1 | -
Glutathione Synthetase | ATP + gamma-L-Glutamyl-L-cysteine + Glycine → ADP + Reduced glutathione + H+ + phosphate | cytosol | 6.3.2.3 | SA23_RS08270 or WP_000593248.1 | -
Glutathione: 15-HPETE oxidoreductase | 15(S)-HPETE(1-) + 2 Reduced glutathione ⇌ Oxidized glutathione + H2O + (15S)-15-Hydroxy-5,8,11-cis-13-trans-eicosatetraenoate | cytosol | - | WP_001181566.1 or SA23_RS09220 | -
glutathione disulfide reductase | 2 Reduced glutathione + NADP+ ⇌ Oxidized glutathione + H+ + NADPH | cytosol | 1.8.1.7 | SA23_RS11045 | -
Glutathione Peroxidase | 2 Reduced glutathione + Hydrogen peroxide → Oxidized glutathione + 2 H2O | cytosol | 1.11.1.9 | (WP_001181566.1 or SA23_RS09220) or (WP_001181566.1 or SA23_RS09220) | -
(5-L-Glutamyl)-L-Amino-Acid 5-Glutamyltransferase (Cyclizing) | gamma-L-Glutamyl-L-cysteine → 5-oxoprolinate + L-cysteine | cytosol | 2.3.2.4 | WP_001219167.1 | -
5-Oxoproline Amidohydrolase (ATP-Hydrolysing) (Ir) | 5-oxoprolinate + ATP + 2 H2O → ADP + L-glutamate + H+ + phosphate | cytosol | 3.5.2.9 | WP_006760489.1 or SA23_RS08190 | -
(5-Glutamyl)-peptide:amino-acid 5-glutamyltransferase | L-3-Cyanoalanine + L-glutamate + H+ ⇌ gamma-Glutamyl-beta-cyanoalanine + H2O | cytosol | 2.3.2.2 | WP_006761036.1 or SA23_RS10830 | -
(5-Glutamyl)-peptide:amino-acid 5-glutamyltransferase | L-3-Cyanoalanine + L-glutamate + 2 H+ → gamma-Glutamyl-3-aminopropiononitrile + CO2 + H2O | cytosol | 2.3.2.2 | WP_006761036.1 or SA23_RS10830 | -
Gamma-glutamyltransferase | L-cysteinylglycine + L-glutamate → Reduced glutathione + H2O | cytosol | 2.3.2.2 | WP_006761036.1 or SA23_RS10830 | -
trypanothione:hydroperoxide oxidoreductase | N1,N8-Bis(glutathionyl)spermidine + Hydroperoxide ⇌ H2O + ROH + Trypanothione disulfide | cytosol | - | WP_001068686.1 or WP_000152297.1 | -

Genes: WP_006761036.1, SA23_RS10830, WP_001018214.1, SA23_RS26490, SA23_RS25725, SA23_RS18210, SA23_RS24180, SA23_RS15965, WP_000133541.1, SA23_RS27320, SA23_RS13900, SA23_RS10185, WP_001196911.1, WP_000611821.1, WP_001181566.1, SA23_RS09220, SA23_RS11045, SA23_RS08270, WP_000593248.1, WP_006760489.1, SA23_RS08190, WP_001068686.1, WP_000152297.1, WP_001219167.1

Subsystem: Glutathione metabolism